# Fructose and mannose metabolism - Faecalibacterium prausnitzii L2-6
KEGG pathway fpr00051
Organism: Faecalibacterium prausnitzii L2-6 (Prokaryotes > Bacteria > Clostridia > Faecalibacterium)
Projected from a reference pathway through KEGG orthologs, so not all of it need apply to this organism.
Class: Metabolism > Carbohydrate metabolism

Reactions:
- D-Fructose 6-phosphate <=> D-Mannose 6-phosphate. D-Mannose 6-phosphate <=> D-Fructose 6-phosphate (R00772, EC 5.3.1.8). Catalysed by mannose-6-phosphate isomerase: FP2_24170.
- D-Fructose => D-Fructose 6-phosphate. ATP + D-Fructose <=> ADP + D-Fructose 6-phosphate (R00760, EC 2.7.1.4). Catalysed by fructokinase: FP2_08640, FP2_13980, FP2_24710.
- D-Fructose 6-phosphate => D-Fructose 1,6-bisphosphate. ATP + D-Fructose 6-phosphate <=> ADP + D-Fructose 1,6-bisphosphate (R00756, EC 2.7.1.11). Catalysed by 6-phosphofructokinase 1: FP2_07600; ATP-dependent phosphofructokinase / diphosphate-dependent phosphofructokinase: FP2_05410, FP2_05420, FP2_26310.
- D-Fructose 1,6-bisphosphate => D-Fructose 6-phosphate. D-Fructose 1,6-bisphosphate + H2O <=> D-Fructose 6-phosphate + Orthophosphate (R00762, EC 3.1.3.11). Catalysed by fructose-1,6-bisphosphatase III: FP2_18140.
- D-Fructose 6-phosphate <=> D-Fructose 1,6-bisphosphate. Diphosphate + D-Fructose 6-phosphate <=> Orthophosphate + D-Fructose 1,6-bisphosphate (R00764, EC 2.7.1.90). Catalysed by ATP-dependent phosphofructokinase / diphosphate-dependent phosphofructokinase: FP2_05410, FP2_05420, FP2_26310.
- D-Fructose 1,6-bisphosphate <=> D-Glyceraldehyde 3-phosphate. D-Fructose 1,6-bisphosphate <=> Glycerone phosphate + D-Glyceraldehyde 3-phosphate (R01068, EC 4.1.2.13). Catalysed by fructose-bisphosphate aldolase, class II: FP2_25510.
- D-Glyceraldehyde 3-phosphate <=> Glycerone phosphate (R01015, EC 5.3.1.1). Catalysed by triosephosphate isomerase (TIM): FP2_02560.
- D-Fructose 1-phosphate <=> Glycerone phosphate + D-Glyceraldehyde (R02568, EC 4.1.2.13). Catalysed by fructose-bisphosphate aldolase, class II: FP2_25510.
- D-Fructose 1-phosphate => D-Fructose 1,6-bisphosphate. ATP + D-Fructose 1-phosphate <=> ADP + D-Fructose 1,6-bisphosphate (R13203, EC 2.7.1.56). Catalysed by 1-phosphofructokinase: FP2_26720.
- D-Fructose => D-Fructose 1-phosphate. Protein N(pi)-phospho-L-histidine + D-Fructose <=> Protein histidine + D-Fructose 1-phosphate (R03232, EC 2.7.1.202). Catalysed by fructose PTS system EIIBC or EIIC component: FP2_26730.
- D-Sorbitol <=> D-Fructose. D-Sorbitol + NAD+ <=> D-Fructose + NADH + H+ (R00875, EC 1.1.1.14). Catalysed by L-iditol 2-dehydrogenase: FP2_13950.
- D-Allose 6-phosphate <=> D-Allulose 6-phosphate (R09030, EC 5.3.1.6). Catalysed by ribose 5-phosphate isomerase B: FP2_25820.
